Cardiolipin Biosynthesis CL(12:0/i-15:0/17:0/i-22:0) (SMP0620847)

Organism: Rattus norvegicus
Category: Metabolite Pathway / Metabolic
Propagated by homology from SMP0193920

Description
Cardiolipin (CL) is an important component of the inner mitochondrial membrane where it constitutes about 20% of the total lipid composition. It is essential for the optimal function of numerous enzymes that are involved in mitochondrial energy metabolism (Wikipedia). Cardiolipin biosynthesis occurs mainly in the mitochondria, but there also exists an alternative synthesis route for CDP-diacylglycerol that takes place in the endoplasmic reticulum. This second route may supplement this pathway. All membrane-localized enzymes are coloured dark green in the image. First, dihydroxyacetone phosphate (or glycerone phosphate) from glycolysis is used by the cytosolic enzyme glycerol-3-phosphate dehydrogenase [NAD(+)] to synthesize sn-glycerol 3-phosphate. Second, the mitochondrial outer membrane enzyme glycerol-3-phosphate acyltransferase esterifies an acyl-group to the sn-1 position of sn-glycerol 3-phosphate to form 1-acyl-sn-glycerol 3-phosphate (lysophosphatidic acid or LPA). Third, the enzyme 1-acyl-sn-glycerol-3-phosphate acyltransferase converts LPA into phosphatidic acid (PA or 1,2-diacyl-sn-glycerol 3-phosphate) by esterifying an acyl-group to the sn-2 position of the glycerol backbone. PA is then transferred to the inner mitochondrial membrane to continue cardiolipin synthesis. Fourth, magnesium-dependent phosphatidate cytidylyltransferase catalyzes the conversion of PA into CDP-diacylglycerol. Fifth, CDP-diacylglycerol--glycerol-3-phosphate 3-phosphatidyltransferase synthesizes phosphatidylglycerophosphate (PGP). Sixth, phosphatidylglycerophosphatase and protein-tyrosine phosphatase dephosphorylates PGP to form phosphatidylglycerol (PG). Last, cardiolipin synthase catalyzes the synthesis of cardiolipin by transferring a phosphatidyl group from a second CDP-diacylglycerol to PG. It requires a divalent metal cation cofactor.

References
PMID 15057822, PMID 22673903, PMID 15489334, PMID 15632090